# Pentose phosphate pathway - Alicyclobacillus acidocaldarius subsp. acidocaldarius Tc-4-1
KEGG pathway aad00030
Organism: Alicyclobacillus acidocaldarius subsp. acidocaldarius Tc-4-1 (Prokaryotes > Bacteria > Bacilli > Alicyclobacillus)
Genes are placed on KEGG's reference pathway by orthology. The organism may not use every step.
Class: Metabolism > Carbohydrate metabolism

[Pentose phosphate pathway (Pentose phosphate cycle) (module M00004, partly present)]
(1) beta-D-Glucose 6-phosphate => D-Glucono-1,5-lactone 6-phosphate. beta-D-Glucose 6-phosphate + NADP+ <=> D-Glucono-1,5-lactone 6-phosphate + NADPH + H+ (R02736, EC 1.1.1.363, 1.1.1.49). Catalysed by glucose-6-phosphate 1-dehydrogenase: zwf (TC41_2843). Alternatively: beta-D-Glucose 6-phosphate + NAD+ <=> D-Glucono-1,5-lactone 6-phosphate + NADH + H+ (R10907, EC 1.1.1.363). Catalysed by glucose-6-phosphate 1-dehydrogenase: zwf.
(2) D-Glucono-1,5-lactone 6-phosphate => 6-Phospho-D-gluconate. Reaction R02035. No gene is listed for this step.
(3) 6-Phospho-D-gluconate => D-Ribulose 5-phosphate. 6-Phospho-D-gluconate + NADP+ <=> D-Ribulose 5-phosphate + CO2 + NADPH + H+ (R01528, EC 1.1.1.44). Catalysed by 6-phosphogluconate dehydrogenase: gnd (TC41_3181), gnd (TC41_1097). Alternatively: 6-Phospho-D-gluconate + NAD+ <=> D-Ribulose 5-phosphate + CO2 + NADH + H+ (R10221, EC 1.1.1.343). Catalysed by 6-phosphogluconate dehydrogenase: gnd.
(4) D-Ribulose 5-phosphate <=> D-Xylulose 5-phosphate. Reaction R01529. No gene is listed for this step.
(5) From the product of step 3: D-Ribulose 5-phosphate <=> D-Ribose 5-phosphate. D-Ribose 5-phosphate <=> D-Ribulose 5-phosphate (R01056, EC 5.3.1.6). Catalysed by ribose 5-phosphate isomerase A: rpiA (TC41_1980).
(6) D-Ribose 5-phosphate + D-Xylulose 5-phosphate <=> Sedoheptulose 7-phosphate + D-Glyceraldehyde 3-phosphate. Sedoheptulose 7-phosphate + D-Glyceraldehyde 3-phosphate <=> D-Ribose 5-phosphate + D-Xylulose 5-phosphate (R01641, EC 2.2.1.1). Catalysed by transketolase: tktA (TC41_0953).
(7) Sedoheptulose 7-phosphate + D-Glyceraldehyde 3-phosphate <=> D-Erythrose 4-phosphate + D-Fructose 6-phosphate (R08575, EC 2.2.1.2). Catalysed by transaldolase: talA (TC41_3122).
(8) D-Erythrose 4-phosphate + D-Xylulose 5-phosphate <=> D-Fructose 6-phosphate + D-Glyceraldehyde 3-phosphate. D-Fructose 6-phosphate + D-Glyceraldehyde 3-phosphate <=> D-Erythrose 4-phosphate + D-Xylulose 5-phosphate (R01067, EC 2.2.1.1). Catalysed by transketolase: tktA.
(9) D-Fructose 6-phosphate <=> alpha-D-Glucose 6-phosphate. alpha-D-Glucose 6-phosphate <=> D-Fructose 6-phosphate (R13199, EC 5.3.1.9). Catalysed by glucose-6-phosphate isomerase: pgi (TC41_0105).
(10) alpha-D-Glucose 6-phosphate <=> beta-D-Glucose 6-phosphate (R02739, EC 5.3.1.9). Catalysed by glucose-6-phosphate isomerase: pgi.

[Further reactions]
  D-Fructose 6-phosphate => D-Fructose 1,6-bisphosphate. ATP + D-Fructose 6-phosphate <=> ADP + D-Fructose 1,6-bisphosphate (R00756, EC 2.7.1.11). Catalysed by 6-phosphofructokinase 1: pfk (TC41_2256).
  D-Fructose 1,6-bisphosphate <=> D-Glyceraldehyde 3-phosphate. D-Fructose 1,6-bisphosphate <=> Glycerone phosphate + D-Glyceraldehyde 3-phosphate (R01068, EC 4.1.2.13). Catalysed by fructose-bisphosphate aldolase, class I: fbaB (TC41_2255).
  2-Dehydro-3-deoxy-6-phospho-D-gluconate <=> D-Glyceraldehyde 3-phosphate + Pyruvate (R05605, EC 4.1.2.14). Catalysed by 2-dehydro-3-deoxyphosphogluconate aldolase / (4S)-4-hydroxy-2-oxoglutarate aldolase: eda (TC41_2571).
  D-Ribose 5-phosphate <=> 5-Phospho-alpha-D-ribose 1-diphosphate. ATP + D-Ribose 5-phosphate <=> AMP + 5-Phospho-alpha-D-ribose 1-diphosphate (R01049, EC 2.7.6.1). Catalysed by ribose-phosphate pyrophosphokinase: prsA (TC41_0246).
  2-Dehydro-3-deoxy-D-gluconate => 2-Dehydro-3-deoxy-6-phospho-D-gluconate. ATP + 2-Dehydro-3-deoxy-D-gluconate <=> ADP + 2-Dehydro-3-deoxy-6-phospho-D-gluconate (R01541, EC 2.7.1.45). Catalysed by 2-dehydro-3-deoxygluconokinase: kdgK (TC41_2572).
  D-Fructose 1,6-bisphosphate => D-Fructose 6-phosphate. D-Fructose 1,6-bisphosphate + H2O <=> D-Fructose 6-phosphate + Orthophosphate (R00762, EC 3.1.3.11). Catalysed by fructose-1,6-bisphosphatase II: glpX (TC41_1504).
  alpha-D-Glucose 6-phosphate <=> beta-D-Fructose 6-phosphate (R02740, EC 5.3.1.9). Catalysed by glucose-6-phosphate isomerase: pgi.
  D-Gluconic acid => 6-Phospho-D-gluconate. ATP + D-Gluconic acid <=> ADP + 6-Phospho-D-gluconate (R01737, EC 2.7.1.12). Catalysed by gluconokinase: gntK (TC41_3154).
  D-Gluconic acid <=> 2-Keto-D-gluconic acid. D-Gluconic acid + NADP+ <=> 2-Keto-D-gluconic acid + NADPH + H+ (R01739, EC 1.1.1.215). Catalysed by glyoxylate/hydroxypyruvate/2-ketogluconate reductase: TC41_2272.
  D-Ribose <=> D-Ribose 5-phosphate. ATP + D-Ribose <=> ADP + D-Ribose 5-phosphate (R01051, EC 2.7.1.15). Catalysed by ribokinase: rbsK (TC41_0388).
  alpha-D-Ribose 1-phosphate <=> D-Ribose 5-phosphate (R01057, EC 5.4.2.2, 5.4.2.7). Catalysed by phosphoglucomutase: manB (TC41_2872); phosphopentomutase: deoB (TC41_1648).
  2-Deoxy-D-ribose 1-phosphate <=> 2-Deoxy-D-ribose 5-phosphate (R02749, EC 5.4.2.7). Catalysed by phosphopentomutase: deoB.
  2-Deoxy-D-ribose 5-phosphate <=> D-Glyceraldehyde 3-phosphate. 2-Deoxy-D-ribose 5-phosphate <=> D-Glyceraldehyde 3-phosphate + Acetaldehyde (R01066, EC 4.1.2.4). Catalysed by deoxyribose-phosphate aldolase: deoC (TC41_2103).
  Deoxyribose <=> 2-Deoxy-D-ribose 5-phosphate. 2-Deoxy-D-ribose 5-phosphate + ADP <=> Deoxyribose + ATP (R02750, EC 2.7.1.15). Catalysed by ribokinase: rbsK.

[Modules complete in this genome]
  PRPP biosynthesis, ribose-5P => PRPP (M00005)
